Quorum sensing - Bacillus subtilis BSn5
KEGG pathway bsn02024
Organism: Bacillus subtilis BSn5 (Prokaryotes > Bacteria > Bacilli > Bacillus)
Projected from a reference pathway through KEGG orthologs, so not all of it need apply to this organism.
Only part of this genome's gene assignments is listed here.
Class: Cellular Processes > Cellular community - prokaryotes

Interactions and regulation (reference wiring, genes placed by orthology):
BSn5_06180 [luxS] is linked to R-THMF (relation type not given).
BSn5_06745 [comX] is linked to BSn5_06740 [comP] via ComX pheromone.
BSn5_06740 [comP] activates BSn5_06735 [comA] by phosphorylation.
BSn5_06735 [comA] induces expression of BSn5_13330 [srfAA] and BSn5_13350 [srfATE].
BSn5_06735 [comA] inhibits BSn5_09680 [rapF].
BSn5_13490 [phrC] is linked to BSn5_13485 [rapC] and BSn5_09290 [rapB] via PhrC pentapeptide/PhrF pentapeptide/PhrK pentapeptide.
BSn5_13485 [rapC] inhibits BSn5_06735 [comA].
BSn5_09685 [phrF] is linked to BSn5_09680 [rapF] via PhrC pentapeptide/PhrF pentapeptide/PhrK pentapeptide.
BSn5_11150 [phrG] is linked to BSn5_11145 [rapG] via PhrC pentapeptide/PhrF pentapeptide/PhrK pentapeptide.
BSn5_11145 [rapG] inhibits BSn5_06735 [comA].
BSn5_15315 [phrH] is linked to BSn5_15310 [rapH] via PhrC pentapeptide/PhrF pentapeptide/PhrK pentapeptide.
BSn5_15310 [rapH] inhibits BSn5_06735 [comA].
BSn5_18190 [phrA] is linked to BSn5_18185 [rapA] via PhrC pentapeptide/PhrF pentapeptide/PhrK pentapeptide.
BSn5_03540 [phrE] is linked to BSn5_03535 [rapE]/BSn5_15280 [rapE] via PhrC pentapeptide/PhrF pentapeptide/PhrK pentapeptide.

Genes:
BSn5_03860: exported mannan endo-1,4-beta-mannosidase [K01218; EC 3.2.1.78]
BSn5_14475: exported mannan endo-1,4-beta-mannosidase [K01218; EC 3.2.1.78]
BSn5_12695: extracellular metalloprotease [K01318; EC 3.4.21.19]
BSn5_01815: anthranilate synthase component I [K01657; EC 4.1.3.27]
BSn5_15680: pectate lyase [K01728; EC 4.2.2.2]
BSn5_05105: long-chain-fatty-acid--CoA ligase [K01897; EC 6.2.1.3]
BSn5_17015: long-chain-fatty-acid--CoA ligase [K01897; EC 6.2.1.3]
BSn5_17600: AppA protein [K02035]
BSn5_06750: competence protein ComQ [K02251]
BSn5_06745: competence protein ComX [K02253]
BSn5_08570: preprotein translocase subunit SecA [K03070; EC 7.4.2.8]
secE (BSn5_12075): preprotein translocase subunit SecE [K03073]
secY (BSn5_12255): preprotein translocase subunit SecY [K03076]
BSn5_20100: signal recognition particle protein [K03106; EC 3.6.5.4]
yajC (BSn5_04650): preprotein translocase subunit YajC [K03210]
hfq (BSn5_20795): host factor-I protein [K03666]
BSn5_18190: phosphatase RapA inhibitor [K06352]
BSn5_13490: phosphatase RapC regulator [K06353]
BSn5_03540: phosphatase RapE regulator [K06354]
BSn5_09685: phosphatase RapF regulator [K06355]
BSn5_11150: phosphatase RapG regulator [K06356]
BSn5_18185: response regulator aspartate phosphatase A (stage 0 sporulation protein L) [K06359; EC 3.1.-.-]
BSn5_09290: response regulator aspartate phosphatase B [K06360; EC 3.1.-.-]
BSn5_13485: response regulator aspartate phosphatase C [K06361; EC 3.1.-.-]
BSn5_03535: response regulator aspartate phosphatase E [K06363; EC 3.1.-.-]
BSn5_15280: response regulator aspartate phosphatase E [K06363; EC 3.1.-.-]
BSn5_09680: response regulator aspartate phosphatase F [K06364; EC 3.1.-.-]
BSn5_11145: response regulator aspartate phosphatase G [K06365; EC 3.1.-.-]
BSn5_15310: response regulator aspartate phosphatase H [K06366; EC 3.1.-.-]
BSn5_04775: stage 0 sporulation protein B (sporulation initiation phosphotransferase) [K06375; EC 2.7.-.-]
BSn5_06180: S-ribosylhomocysteinase [K07173; EC 4.4.1.21]
BSn5_06740: ComP protein [K07680; EC 2.7.13.3]
BSn5_06735: two-component system, NarL family, competent response regulator ComA [K07691]
BSn5_17445: extracellular neutral protease B [K08777; EC 3.4.24.-]
BSn5_02130: fused diaminohydroxyphosphoribosylaminopyrimidine deaminase; 5-amino-6-(5-phosphoribosylamino) uracil reductase [K11752; EC 3.5.4.26, 1.1.1.193]
BSn5_17625: oligopeptide ABC transporter (binding lipoprotein) [K15580]
BSn5_13330: surfactin/lichenysin synthetase A [K15654]
BSn5_13350: external thioesterase TEII [K15657]
BSn5_15315: phosphatase RapH regulator [K20389]
BSn5_12565: lanthionine synthetase C-like protein [K20484; EC 3.13.2.4]
BSn5_12555: subtilisin-type proteinase [K20486; EC 3.4.21.-]
